Pathway: Carbon metabolism - Caproiciproducens lactatisolvens
KEGG pathway clav01200
Organism: Caproiciproducens lactatisolvens (Prokaryotes > Bacteria > Clostridia > Caproiciproducens)
Genes are placed on KEGG's reference pathway by orthology. The organism may not use every step.
Only part of this genome's gene assignments is listed here.
Class: Pathway map

Carbon metabolism is the most basic aspect of life. This map presents an overall view of central carbon metabolism, where the number of carbons is shown for each compound denoted by a circle, excluding a cofactor (CoA, CoM, THF, or THMPT) that is replaced by an asterisk. The map contains carbon utilization pathways of glycolysis (map00010), pentose phosphate pathway (map00030), and citrate cycle (map00020), and six known carbon fixation pathways (map00710 and map00720) as well as some pathways of methane metabolism (map00680). The six carbon fixation pathways are: (1) reductive pentose phosphate cycle (Calvin cycle) in plants and cyanobacteria that perform oxygenic photosynthesis, (2) reductive citrate cycle in photosynthetic green sulfur bacteria and some chemolithoautotrophs, (3) 3-hydroxypropionate bi-cycle in photosynthetic green nonsulfur bacteria, two variants of 4-hydroxybutyrate pathways in Crenarchaeota called (4) hydroxypropionate-hydroxybutyrate cycle and (5) dicarboxylate-hydroxybutyrate cycle, and (6) reductive acetyl-CoA pathway in methanogenic bacteria.

Reactions
  3-Phospho-D-glycerate => 3-Phosphonooxypyruvate. 3-Phospho-D-glycerate + NAD+ <=> 3-Phosphonooxypyruvate + NADH + H+ (R01513, EC 1.1.1.95). Catalysed by D-3-phosphoglycerate dehydrogenase / 2-oxoglutarate reductase: ACRQV7_03605.
  O-Acetyl-L-serine + Hydrogen sulfide => L-Cysteine. O-Acetyl-L-serine + Hydrogen sulfide <=> L-Cysteine + Acetate (R00897, EC 2.5.1.47). Catalysed by cysteine synthase: cysK (ACRQV7_03810).
